Sulfur metabolism in an organism or community that the file does not name
Subsystem of 352 (emmaatlls/git_repository_emma), a genome-scale metabolic model of an organism or community that the file does not name. It holds 5 reactions and 7 genes.
The model file names no subsystems; reactions are grouped by the subsystem or pathway that their identifiers have in BiGG, VMH, KEGG or MetaCyc, so a group may be only a fragment of its pathway.

1. Adenosine 5'-phosphosulfate reductase;, EC 1.8.4.10
   Adenosine 5'-phosphosulfate + Reduced thioredoxin => AMP + 2 H+ + Sulfite + Oxidized thioredoxin  (cytosol)
   Genes: HDIOOA_00812 or HDIOOA_01276 or HDIOOA_03330

2. Adenosine 5  phosphosulfate reductase
   Adenosine 5'-phosphosulfate + Glutaredoxin (reduced) => AMP + Glutaredoxin (oxidized) + 2 H+ + Sulfite  (cytosol)
   Genes: HDIOOA_00885 or HDIOOA_01899

3. FMNH2 dependent monooxygenase  pentanesulfonate
   Reduced FMN + O2 + Pentanesulfonate => FMN C17H19N4O9P + H2O + H+ + Pentanal + Sulfite  (cytosol)
   Genes: HDIOOA_00725

4. FMNH2 dependent monooxygenase
   Reduced FMN + O2 + Taurine => Aminoacetaldehyde + FMN C17H19N4O9P + H2O + H+ + Sulfite  (cytosol)
   Genes: HDIOOA_00725

5. Aminoacetaldehyde oxidation
   Aminoacetaldehyde + H2O + Nicotinamide adenine dinucleotide <=> Glycine + 2 H+ + Nicotinamide adenine dinucleotide - reduced  (cytosol)
   Genes: HDIOOA_02230